iCTH664 (maranasgroup/iCTH669): Glycine and Serine Metabolism
Organism: an organism or community that the file does not name
4 reactions and 5 genes.
The model file names no subsystems; reactions are grouped by the subsystem or pathway that their identifiers have in BiGG, VMH, KEGG or MetaCyc, so a group may be only a fragment of its pathway.

1. Glycine C-acetyltransferase (GLYAT), EC 2.3.1.29
   Acetyl CoA c + Glycine_c <=> L 2 Amino acetoacetate c + CoA_c  (cytosol)
   Genes: GenBank_8__amino__7__oxononanoate_synthase_Clo1313_2210

2. Glycine hydroxymethyltransferase, reversible (GHMT2r), EC 2.1.2.1
   Glycine_c + H2O_c + 5 10 Methylenetetrahydrofolate c <=> L Serine c + Tetrahydrofolate_c  (cytosol)
   Genes: GenBank_Glycine_hydroxymethyltransferase_Clo1313_1155

3. Glycerate kinase (GLYCK2), EC 2.7.1.31, 2.7.1.-
   ATP_c + Glycerate_c => 2 Phospho D glycerate c + ADP_c + H plus c  (cytosol)
   Genes: GenBank_glycerate_kinase_Clo1313_2359

4. Homoserine dehydrogenase  NADH   irreversible (HSDxi), EC 1.1.1.3
   L Aspartate4 semialdehyde c + H plus c + NADH_c => L Homoserine c + NAD_c  (cytosol)
   Genes: GenBank_homoserine_dehydrogenase_Clo1313_1938 or GenBank_homoserine_dehydrogenase_Clo1313_0872

Genes: GenBank_8__amino__7__oxononanoate_synthase_Clo1313_2210, GenBank_Glycine_hydroxymethyltransferase_Clo1313_1155, GenBank_homoserine_dehydrogenase_Clo1313_1938, GenBank_homoserine_dehydrogenase_Clo1313_0872, GenBank_glycerate_kinase_Clo1313_2359